One subsystem of Diaphorobacter-nitroreducens (paromita98/RECONSTRUCTION-OF-GENOME-SCALE-METABOLIC-MODEL), a genome-scale metabolic model of Diaphorobacter nitroreducens: 7 reactions and 6 genes.

1. (2S,3R)-3-hydroxybutane-1,2,3-tricarboxylate pyruvate-lyase (succinate-forming), EC 4.1.3.30
   Methylisocitrate ⇌ Pyruvate + Succinate  (cytosol)

2. methyisocitrate lyase, mitochondrial, EC 4.1.3.30
   2-Methylcitrate ⇌ Pyruvate + Succinate  (cytosol)

3. Propanoate:CoA ligase (AMP-forming), EC 6.2.1.17
   ATP + CoA + Propionate → PPi + H+ + AMP + Propionyl-CoA  (cytosol)
   Genes: NZ_CP016278_1_1104183_1102306 or NZ_CP016278_1_2157925_2155946

4. propanoyl-CoA:oxaloacetate C-propanoyltransferase (thioester-hydrolysing, 1-carboxyethyl-forming), EC 2.3.3.5, 4.1.3.31
   H2O + Oxaloacetate + Propionyl-CoA → H+ + CoA + 2-Methylcitrate  (cytosol)
   Genes: NZ_CP016278_1_615474_614311

5. ATP:propanoate adenylyltransferase, EC 6.2.1.17
   ATP + Propionate → PPi + Propionyladenylate  (cytosol)
   Genes: NZ_CP016278_1_1104183_1102306 or NZ_CP016278_1_2157925_2155946

6. Propionyladenylate:CoA propionyltransferase, EC 6.2.1.17
   CoA + Propionyladenylate → H+ + AMP + Propionyl-CoA  (cytosol)
   Genes: NZ_CP016278_1_1104183_1102306 or NZ_CP016278_1_2157925_2155946

7. (2S,3R)-3-Hydroxybutane-1,2,3-tricarboxylate hydro-lyase, EC 4.2.1.99
   Methylisocitrate ⇌ H2O + cis-2-Methylaconitate  (cytosol)
   Genes: NZ_CP016278_1_2074512_2071657 or NZ_CP016278_1_507949_510531 or NZ_CP016278_1_614195_611562

Genes: NZ_CP016278_1_1104183_1102306, NZ_CP016278_1_2157925_2155946, NZ_CP016278_1_615474_614311, NZ_CP016278_1_2074512_2071657, NZ_CP016278_1_507949_510531, NZ_CP016278_1_614195_611562

Subsystem: 2-methylcitrate cycle I